. (ModelSEED/MicrobiomeNotebooks): Glycerolipid metabolism
Organism: Collinsella aerofaciens ATCC 25986
4 reactions and 8 genes.
The model file names no subsystems; reactions are grouped by the subsystem or pathway that their identifiers have in BiGG, VMH, KEGG or MetaCyc, so a group may be only a fragment of its pathway.

1. glycerol:NAD+ 2-oxidoreductase, EC 1.1.1.6
   NAD + Glycerol <=> NADH + H+ + Glycerone  (cytosol)
   Genes: PAEINE_03160 or PAEINE_03165 or PAEINE_03170 or PAEINE_06315

2. ATP:glycerol 3-phosphotransferase, EC 2.7.1.30
   ATP + Glycerol => ADP + H+ + Glycerol-3-phosphate  (cytosol)
   Genes: PAEINE_00390

3. Glycerol:NAD+ oxidoreductase, EC 1.1.1.-, 1.1.1.1, 1.1.1.21
   NAD + Glycerol <=> NADH + H+ + D-Glyceraldehyde  (cytosol)
   Genes: PAEINE_03985 or PAEINE_07265

4. D-Glyceraldehyde:NAD+ oxidoreductase, EC 1.2.1.3
   H2O + NAD + D-Glyceraldehyde => NADH + 2 H+ + Glycerate  (cytosol)
   Genes: PAEINE_03990

Genes: PAEINE_03160, PAEINE_03165, PAEINE_03170, PAEINE_06315, PAEINE_00390, PAEINE_03985, PAEINE_07265, PAEINE_03990